# Cardiolipin Biosynthesis CL(a-13:0/i-13:0/i-19:0/i-20:0)[rac] (PW387269)

Organism: Homo sapiens
Category: Metabolic

## Summary
Cardiolipin (CL) is an important component of the inner mitochondrial membrane where it constitutes about 20% of the total lipid composition. It is essential for the optimal function of numerous enzymes that are involved in mitochondrial energy metabolism (Wikipedia). Cardiolipin biosynthesis occurs mainly in the mitochondria, but there also exists an alternative synthesis route for CDP-diacylglycerol that takes place in the endoplasmic reticulum. This second route may supplement this pathway. All membrane-localized enzymes are coloured dark green in the image. First, dihydroxyacetone phosphate (or glycerone phosphate) from glycolysis is used by the cytosolic enzyme glycerol-3-phosphate dehydrogenase [NAD(+)] to synthesize sn-glycerol 3-phosphate. Second, the mitochondrial outer membrane enzyme glycerol-3-phosphate acyltransferase esterifies an acyl-group to the sn-1 position of sn-glycerol 3-phosphate to form 1-acyl-sn-glycerol 3-phosphate (lysophosphatidic acid or LPA). Third, the enzyme 1-acyl-sn-glycerol-3-phosphate acyltransferase converts LPA into phosphatidic acid (PA or 1,2-diacyl-sn-glycerol 3-phosphate) by esterifying an acyl-group to the sn-2 position of the glycerol backbone. PA is then transferred to the inner mitochondrial membrane to continue cardiolipin synthesis. Fourth, magnesium-dependent phosphatidate cytidylyltransferase catalyzes the conversion of PA into CDP-diacylglycerol. Fifth, CDP-diacylglycerol--glycerol-3-phosphate 3-phosphatidyltransferase synthesizes phosphatidylglycerophosphate (PGP). Sixth, phosphatidylglycerophosphatase and protein-tyrosine phosphatase dephosphorylates PGP to form phosphatidylglycerol (PG). Last, cardiolipin synthase catalyzes the synthesis of cardiolipin by transferring a phosphatidyl group from a second CDP-diacylglycerol to PG. It requires a divalent metal cation cofactor.

## Reactions among these elements
1. Dihydroxyacetone phosphate + NADH => Glycerol 3-phosphate + NAD; enzyme: Glycerol-3-phosphate dehydrogenase [NAD(+)], cytoplasmic (GPD1)
2. Anteisotridecanoyl-CoA + Glycerol 3-phosphate => Coenzyme A + LysoPA(a-13:0/0:0); enzyme: Glycerol-3-phosphate acyltransferase (GPAM)
3. LysoPA(a-13:0/0:0) + Isotridecanoyl-CoA => PA(a-13:0/i-13:0) + Coenzyme A; enzyme: 1-Acyl-sn-glycerol-3-phosphate acyltransferase epsilon (AGPAT5)
4. Cytidine triphosphate + PA(a-13:0/i-13:0) => Pyrophosphate + CDP-DG(a-13:0/i-13:0); enzyme: Phosphatidate cytidylyltransferase 2 (CDS2)
5. CDP-DG(a-13:0/i-13:0) + Glycerol 3-phosphate => PGP(a-13:0/i-13:0) + Cytidine monophosphate; enzyme: CDP-diacylglycerol--glycerol-3-phosphate 3-phosphatidyltransferase, mitochondrial (PGS1)

## Proteins
Glycerol-3-phosphate dehydrogenase [NAD(+)], cytoplasmic (GPD1, P21695); 1-Acyl-sn-glycerol-3-phosphate acyltransferase epsilon (AGPAT5, Q9NUQ2); Phosphatidate cytidylyltransferase 2 (CDS2, O95674); CDP-diacylglycerol--glycerol-3-phosphate 3-phosphatidyltransferase, mitochondrial (PGS1, Q32NB8); Phosphatidylglycerophosphatase and protein-tyrosine phosphatase 1 (PTPMT1, Q8WUK0); Cardiolipin synthase (CRLS1, Q9UJA2); Glycerol-3-phosphate acyltransferase

## Genes in the diagram
GPAM

## Metabolites
Anteisotridecanoyl-CoA; CDP-DG(a-13:0/i-13:0); CDP-DG(i-19:0/i-20:0); Coenzyme A; Cytidine monophosphate; Cytidine triphosphate; Dihydroxyacetone phosphate; Glycerol 3-phosphate; Hydrogen Ion; Isotridecanoyl-CoA; LysoPA(a-13:0/0:0); NAD; NADH; PA(a-13:0/i-13:0); PG(16:0/16:0); PGP(a-13:0/i-13:0); Phosphate; Pyrophosphate; Water

## References
PMID 16678169, PMID 21173190, PMID 22409430, PMID 16460752